Lactobacillus fermentum strain 90 TC-4 (Tjmoutinho/Lactobacillus): genome-scale metabolic model of Limosilactobacillus fermentum
File 1613.42.xml in the GitHub repository Tjmoutinho/Lactobacillus.

The model has 991 reactions, 1101 metabolites and 508 genes. Metabolites by compartment: cytosol 1024, extracellular 77.
The model file names no subsystems; reactions are grouped by the subsystem or pathway that their identifiers have in BiGG, VMH, KEGG or MetaCyc, so a group may be only a fragment of its pathway.

Subsystems (reactions, genes):
- Reactions with no subsystem: 274, 214
- Transport: 81, 63
- Exchange and demand reactions: 78, 0
- Purine metabolism: 42, 39
- Pyrimidine metabolism: 41, 39
- Arginine and proline metabolism: 23, 20
- Glycolysis / Gluconeogenesis: 20, 32
- Fatty acid biosynthesis: 18, 4
- Glycine, serine and threonine metabolism: 16, 22
- Porphyrin and chlorophyll metabolism: 16, 2
- Cysteine and methionine metabolism: 15, 18
- Fatty acid elongation: 14, 3
- Galactose metabolism: 14, 10
- Pentose phosphate pathway: 14, 17
- Pantothenate and CoA biosynthesis: 11, 6
- Alanine, aspartate and glutamate metabolism: 11, 15
- Folate biosynthesis: 10, 7
- Biosynthesis of unsaturated fatty acids: 10, 1
- Histidine metabolism: 9, 11
- Glycerophospholipid metabolism: 9, 9
- One carbon pool by folate: 9, 6
- Terpenoid backbone biosynthesis: 9, 8
- Propanoate metabolism: 8, 10
- Primary bile acid biosynthesis: 8, 6
- Pentose and glucuronate interconversions: 8, 15
- Thiamine metabolism: 8, 10
- Amino sugar and nucleotide sugar metabolism: 8, 8
- Ubiquinone and other terpenoid-quinone biosynthesis: 8, 8
- Nicotinate and nicotinamide metabolism: 8, 10
- Peptidoglycan biosynthesis: 7, 5
- Lysine biosynthesis: 7, 4
- Vitamin B6 metabolism: 7, 5
- Naphthalene degradation: 7, 5
- Anthocyanin biosynthesis: 6, 1
- Valine, leucine and isoleucine degradation: 6, 4
- Pyruvate metabolism: 6, 12
- Phenylalanine, tyrosine and tryptophan biosynthesis: 5, 4
- Riboflavin metabolism: 4, 3
- Phenylalanine metabolism: 4, 5
- Fructose and mannose metabolism: 4, 4
- Streptomycin biosynthesis: 4, 5
- Atrazine degradation: 4, 3
- Geraniol degradation: 4, 2
- Retinol metabolism: 4, 5
- Glutathione metabolism: 3, 8
- Benzoate degradation: 3, 3
- Citrate cycle (TCA cycle): 3, 2
- alpha-Linolenic acid metabolism: 3, 1
- Taurine and hypotaurine metabolism: 3, 3
- Fatty Acid Degradation: 3, 6
- Starch and sucrose metabolism: 3, 2
- Butanoate metabolism: 3, 3
- superpathway of chorismate metabolism: 3, 1
- Drug metabolism - cytochrome P450: 3, 4
- Tryptophan metabolism: 3, 2
- D-Glutamine and D-glutamate metabolism: 3, 3
- Limonene and pinene degradation: 2, 1
- Ascorbate and aldarate metabolism: 2, 2
- Inositol phosphate metabolism: 2, 1
- Steroid biosynthesis: 2, 1
- Ether lipid metabolism: 2, 1
- Polycyclic aromatic hydrocarbon degradation: 2, 1
- Lysine degradation: 2, 1
- Chloroalkane and chloroalkene degradation: 2, 4
- Glyoxylate and dicarboxylate metabolism: 2, 3
- Carbon fixation in photosynthetic organisms: 2, 2
- D-Alanine metabolism: 2, 2
- Carotenoid biosynthesis: 2, 3
- Glycerolipid metabolism: 2, 5
- Zeatin biosynthesis: 2, 1
- S-adenosyl-L-methionine cycle I: 1, 2
- Methane metabolism: 1, 2
- superpathway of purines degradation in plants: 1, 1
- homospermidine biosynthesis: 1, 3
- (aminomethyl)phosphonate degradation: 1, 1
- Tropane, piperidine and pyridine alkaloid biosynthesis: 1, 3
- Phosphonate and phosphinate metabolism: 1, 1
- 2-deoxy-D-glucose 6-phosphate degradation: 1, 2
- pyruvate fermentation to opines: 1, 1
- L-proline biosynthesis II (from arginine): 1, 1
- fructan biosynthesis: 1, 3
- citrate lyase activation: 1, 1
- Clavulanic acid biosynthesis: 1, 2
- Aminobenzoate degradation: 1, 1
- acetyl-CoA fermentation to butanoate II: 1, 1
- Synthesis and degradation of ketone bodies: 1, 1
- 1,3-propanediol biosynthesis (engineered): 1, 2
- Lipoic acid metabolism: 1, 3
- succinoglycan biosynthesis: 1, 1
- Flavone and flavonol biosynthesis: 1, 1
- rubber biosynthesis: 1, 1
- beta-Alanine metabolism: 1, 1
- sophoraflavanone G biosynthesis: 1, 1
- heterolactic fermentation: 1, 1
- ATP biosynthesis: 1, 5
- Lipopolysaccharide biosynthesis: 1, 1
- superpathway of methylglyoxal degradation: 1, 3
- aerobic respiration I (cytochrome c): 1, 1
- Toluene degradation: 1, 1
- Cyanoamino acid metabolism: 1, 1
- Metabolism of xenobiotics by cytochrome P450: 1, 4
- Glycosphingolipid biosynthesis - ganglio series: 1, 1
- L-methionine salvage from L-homocysteine: 1, 1
- L-lysine biosynthesis V: 1, 1
- Sesquiterpenoid and triterpenoid biosynthesis: 1, 1
- Styrene degradation: 1, 1
- Drug metabolism - other enzymes: 1, 1
- C5-Branched dibasic acid metabolism: 1, 1
- Tyrosine metabolism: 1, 4
- sedoheptulose bisphosphate bypass: 1, 2
- Polyketide sugar unit biosynthesis: 1, 2
- pentose phosphate pathway (oxidative branch) I: 1, 1
- 2'-deoxymugineic acid phytosiderophore biosynthesis: 1, 1
- enterobacterial common antigen biosynthesis: 1, 0
- Sulfur metabolism: 1, 0
- L-isoleucine degradation I: 1, 0
- L-leucine degradation I: 1, 0
- poly(ribitol phosphate) wall teichoic acid biosynthesis I (B. subtilis): 1, 0

Biomass reaction GramPositiveBiomass auto biomass: 41.2914 ATP + 0.00793966 NAD + 0.00793966 NADP + 0.00793966 CoA + 0.00793966 FAD + 0.00793966 Pyridoxal phosphate + 0.00793966 S-Adenosyl-L-methionine + 0.261005 L-Glutamate + 0.00793966 Heme + 0.00793966 Mn2+ + 0.409331 Glycine + 0.00793966 Zn2+ + 0.267561 L-Alanine + 0.0424026 GTP + 0.323695 L-Lysine + 0.148326 L-Aspartate + 0.00793966 GSH + 0.00793966 Sulfate + 0.193398 L-Arginine + 0.0261242 CTP + 0.261005 L-Glutamine + 0.216753 L-Serine + 0.00793966 TPP + 0.00793966 Cu2+ + 0.113498 L-Methionine + 0.0282247 UTP + 0.00793966 Ca2+ + 0.0544956 L-Tryptophan + 0.176189 L-Phenylalanine + 41.257 H+ + 0.11104 L-Tyrosine + 0.056954 L-Cysteine + 0.00793966 Tetrahydrofolate + 0.00793966 Cl- + 0.34746 L-Leucine + 0.0129366 dATP + 0.00793966 Putrescine + 0.0819482 L-Histidine + 0.161028 L-Proline + 0.148326 L-Asparagine + 0.00793966 Co2+ + 0.307716 L-Valine + 0.186842 L-Threonine + 0.00793966 Calomide + 0.00793966 10-Formyltetrahydrofolate + 0.00793966 K+ + 0.00793966 Riboflavin + 0.0139363 dGTP + 0.00793966 Mg + 0.00793966 Spermidine + 0.270429 L-Isoleucine + 0.00793966 5-Methyltetrahydrofolate + 0.0139363 dCTP + 0.0129366 TTP + 0.00793966 Siroheme + 0.00180606 Bactoprenyl diphosphate + 0.00793966 Fe2+ + 0.00793966 fe3 + 0.00180606 tcam + 0.00793966 ACP + 0.00793966 2-Demethylmenaquinone 8 + 0.00793966 Menaquinone 8 + 0.00858713 phosphatidylethanolamine dioctadecanoyl + 0.00858713 Phosphatidylglycerol dioctadecanoyl + 0.00793966 Ubiquinone-8 + 0.00180606 Peptidoglycan polymer (n subunits) + 0.00180606 glycerol teichoic acid (n=45), linked, unsubstituted + 0.00180606 glycerol teichoic acid (n=45), linked, D-ala substituted + 0.00180606 glycerol teichoic acid (n=45), linked, glucose substituted + 0.00858713 Diisoheptadecanoylphosphatidylethanolamine + 0.00858713 Dianteisoheptadecanoylphosphatidylethanolamine + 0.00858713 Diisoheptadecanoylphosphatidylglycerol + 0.00858713 Dianteisoheptadecanoylphosphatidylglycerol + 0.00180606 Stearoyllipoteichoic acid (n=24), linked, unsubstituted + 0.00180606 Isoheptadecanoyllipoteichoic acid (n=24), linked, unsubstituted + 0.00180606 Anteisoheptadecanoyllipoteichoic acid (n=24), linked, unsubstituted + 0.00180606 Stearoyllipoteichoic acid (n=24), linked, glucose substituted + 0.00180606 Isoheptadecanoyllipoteichoic acid (n=24), linked, glucose substituted + 0.00180606 Anteisoheptadecanoyllipoteichoic acid (n=24), linked, glucose substituted + 0.00180606 Stearoyllipoteichoic acid (n=24), linked, N-acetyl-D-glucosamine + 0.00180606 Isoheptadecanoyllipoteichoic acid (n=24), linked, N-acetyl-D-glucosamine + 0.00180606 Anteisoheptadecanoyllipoteichoic acid (n=24), linked, N-acetyl-D-glucosamine + 0.00180606 Stearoyllipoteichoic acid (n=24), linked, D-alanine substituted + 0.00180606 Isoheptadecanoyllipoteichoic acid (n=24), linked, D-alanine substituted + 0.00180606 Anteisoheptadecanoyllipoteichoic acid (n=24), linked, D-alanine substituted + 0.00858713 Stearoylcardiolipin (B. subtilis) + 0.00858713 Isoheptadecanoylcardiolipin (B. subtilis) + 0.00858713 Anteisoheptadecanoylcardiolipin (B. subtilis) + Protein biosynthesis + DNA replication + RNA transcription => 45.354 H2O + 41.257 ADP + 41.2491 Phosphate + 0.184892 PPi + 0.00793966 Dimethylbenzimidazole + 0.00793966 Cobinamide + Biomass + 0.00793966 apo-ACP + 0.00722423 Peptidoglycan polymer (n-1 subunits)